Organism: Mus musculus
Category: Metabolite Pathway / Metabolic

## Description
A triglyceride (TG, triacylglycerol, TAG, or triacylglyceride) is an ester derived from glycerol and three fatty acids. Triglycerides are the main constituents of body fat in humans and other animals, as well as vegetable fat. They are also present in the blood to enable the bidirectional transference of adipose fat and blood glucose from the liver, and are a major component of human skin oils. (Wikipedia) De novo biosynthesis of triglycerides is also known as the phosphatidic acid pathway, and it is mainly associated with the liver and adipose tissue. All membrane-localized enzymes are coloured dark green in the image. First, dihydroxyacetone phosphate (or glycerone phosphate) from glycolysis is used by the cytosolic enzyme glycerol-3-phosphate dehydrogenase [NAD(+)] to synthesize sn-glycerol 3-phosphate. Second, the mitochondrial outer membrane enzyme glycerol-3-phosphate acyltransferase esterifies an acyl-group to the sn-1 position of sn-glycerol 3-phosphate to form 1-acyl-sn-glycerol 3-phosphate (lysophosphatidic acid or LPA). The next three steps are localized to the endoplasmic reticulum membrane. The enzyme 1-acyl-sn-glycerol-3-phosphate acyltransferase converts LPA into phosphatidic acid (1,2-diacyl-sn-glycerol 3-phosphate) by esterifying an acyl-group to the sn-2 position of the glycerol backbone. Next, magnesium-dependent phosphatidate phosphatase catalyzes the conversion of phosphatidic acid into diacylglycerol. Last, the enzyme diacylglycerol O-acyltransferase synthesizes triacylglycerol from diacylglycerol and a fatty acyl-CoA.

## Reactions among these elements
1. Dihydroxyacetone phosphate + NADH => Glycerol 3-phosphate + NAD; enzyme: Glycerol-3-phosphate dehydrogenase [NAD(+)], cytoplasmic (Gpd1)
2. Docosanoyl-CoA + Glycerol 3-phosphate => Coenzyme A + LysoPA(22:0/0:0); enzyme: Glycerol-3-phosphate acyltransferase (Gpam)
3. LysoPA(22:0/0:0) + Pentadecanoyl-CoA => Coenzyme A + PA(22:0/15:0); enzyme: 1-Acyl-sn-glycerol-3-phosphate acyltransferase (Agpat2)
4. PA(22:0/15:0) + Water => DG(22:0/15:0/0:0) + Phosphate; enzyme: Phosphatidate phosphatase (Lpin1)
5. DG(22:0/15:0/0:0) + Nonadecanoyl-CoA => TG(22:0/15:0/19:0) + Coenzyme A; enzyme: Diacylglycerol O-acyltransferase

## Proteins
Glycerol-3-phosphate dehydrogenase [NAD(+)], cytoplasmic (Gpd1, P13707); Glycerol-3-phosphate dehydrogenase [NAD(+)], cytoplasmic (Gpd1, Q5DTS5); Glycerol-3-phosphate acyltransferase; 1-acyl-sn-glycerol-3-phosphate acyltransferase

## Genes in the diagram
Gpam, Agpat1, Lpin1, Dgat1

## Metabolites
Coenzyme A; DG(22:0/15:0/0:0); Dihydroxyacetone phosphate; Docosanoyl-CoA; Glycerol 3-phosphate; Hydrogen Ion; LysoPA(22:0/0:0); NAD; NADH; Nonadecanoyl-CoA; PA(22:0/15:0); Pentadecanoyl-CoA; Phosphate; TG(22:0/15:0/19:0); Water

## References
PMID 3027100, PMID 3755721, PMID 3015943, PMID 1721057, PMID 16682971, PMID 16141072, PMID 9299423, PMID 14656967, PMID 15367102, PMID 11792863, PMID 11138012, PMID 9789033

Pathway: De Novo Triacylglycerol Biosynthesis TG(22:0/15:0/19:0) (SMP0139306)